# Cardiolipin Biosynthesis CL(18:0/22:5(7Z,10Z,13Z,16Z,19Z)/18:1(9Z)/20:4(5Z,8Z,11Z,14Z)) (SMP0651405)

Organism: Rattus norvegicus
Category: Metabolite Pathway / Metabolic

## Summary
Cardiolipin (CL) is an important component of the inner mitochondrial membrane where it constitutes about 20% of the total lipid composition. It is essential for the optimal function of numerous enzymes that are involved in mitochondrial energy metabolism (Wikipedia). Cardiolipin biosynthesis occurs mainly in the mitochondria, but there also exists an alternative synthesis route for CDP-diacylglycerol that takes place in the endoplasmic reticulum. This second route may supplement this pathway. All membrane-localized enzymes are coloured dark green in the image. First, dihydroxyacetone phosphate (or glycerone phosphate) from glycolysis is used by the cytosolic enzyme glycerol-3-phosphate dehydrogenase [NAD(+)] to synthesize sn-glycerol 3-phosphate. Second, the mitochondrial outer membrane enzyme glycerol-3-phosphate acyltransferase esterifies an acyl-group to the sn-1 position of sn-glycerol 3-phosphate to form 1-acyl-sn-glycerol 3-phosphate (lysophosphatidic acid or LPA). Third, the enzyme 1-acyl-sn-glycerol-3-phosphate acyltransferase converts LPA into phosphatidic acid (PA or 1,2-diacyl-sn-glycerol 3-phosphate) by esterifying an acyl-group to the sn-2 position of the glycerol backbone. PA is then transferred to the inner mitochondrial membrane to continue cardiolipin synthesis. Fourth, magnesium-dependent phosphatidate cytidylyltransferase catalyzes the conversion of PA into CDP-diacylglycerol. Fifth, CDP-diacylglycerol--glycerol-3-phosphate 3-phosphatidyltransferase synthesizes phosphatidylglycerophosphate (PGP). Sixth, phosphatidylglycerophosphatase and protein-tyrosine phosphatase dephosphorylates PGP to form phosphatidylglycerol (PG). Last, cardiolipin synthase catalyzes the synthesis of cardiolipin by transferring a phosphatidyl group from a second CDP-diacylglycerol to PG. It requires a divalent metal cation cofactor.

## References
PMID 15057822, PMID 22673903, PMID 15489334, PMID 15632090